Cardiolipin Biosynthesis CL(a-13:0/i-16:0/i-15:0/a-25:0) (SMP0046711, PW047617)

Organism: Homo sapiens
Category: Disease

Description:
Cardiolipin (CL) is an important component of the inner mitochondrial membrane where it constitutes about 20% of the total lipid composition. It is essential for the optimal function of numerous enzymes that are involved in mitochondrial energy metabolism. (Wikipedia) Cardiolipin biosynthesis occurs mainly in the mitochondria, but there also exists an alternative synthesis route for CDP-diacylglycerol that takes place in the endoplasmic reticulum. This second route may supplement this pathway. All membrane-localized enzymes are coloured dark green in the image. First, dihydroxyacetone phosphate (or glycerone phosphate) from glycolysis is used by the cytosolic enzyme glycerol-3-phosphate dehydrogenase [NAD(+)] to synthesize sn-glycerol 3-phosphate. Second, the mitochondrial outer membrane enzyme glycerol-3-phosphate acyltransferase esterifies an acyl-group to the sn-1 position of sn-glycerol 3-phosphate to form 1-acyl-sn-glycerol 3-phosphate (lysophosphatidic acid or LPA). Third, the enzyme 1-acyl-sn-glycerol-3-phosphate acyltransferase converts LPA into phosphatidic acid (PA or 1,2-diacyl-sn-glycerol 3-phosphate) by esterifying an acyl-group to the sn-2 position of the glycerol backbone. PA is then transferred to the inner mitochondrial membrane to continue cardiolipin synthesis. Fourth, magnesium-dependent phosphatidate cytidylyltransferase catalyzes the conversion of PA into CDP-diacylglycerol. Fifth, CDP-diacylglycerol--glycerol-3-phosphate 3-phosphatidyltransferase synthesizes phosphatidylglycerophosphate (PGP). Sixth, phosphatidylglycerophosphatase and protein-tyrosine phosphatase dephosphorylates PGP to form phosphatidylglycerol (PG). Last, cardiolipin synthase catalyzes the synthesis of cardiolipin by transferring a phosphatidyl group from a second CDP-diacylglycerol to PG. It requires a divalent metal cation cofactor. Newly synthesized cardiolipins undergo remodeling, a process carried out by the enzyme tafazzin. A mutated tafazzin gene disrupts this post-synthetic remodeling and causes Barth syndrome (BTHS), an X-linked human disease (PMID: 16973164). BTHS patients seem to lack acyl specificity and consequently, many potential cardiolipin species can exist (PMID: 16226238).

Reactions:
1. NADH + Dihydroxyacetone phosphate + Hydrogen Ion => NAD + Glycerol 3-phosphate; catalyst: Glycerol-3-phosphate dehydrogenase [NAD(+)], cytoplasmic (GPD1)
2. Anteisotridecanoyl-CoA + Glycerol 3-phosphate => Coenzyme A + LPA(a-13:0/0:0); catalyst: Glycerol-3-phosphate acyltransferase 1, mitochondrial (GPAM)
3. Isohexadecanoyl-CoA + LPA(a-13:0/0:0) => Coenzyme A + PA(a-13:0/i-16:0); catalyst: 1-acyl-sn-glycerol-3-phosphate acyltransferase epsilon (AGPAT5)
4. Cytidine triphosphate + PA(a-13:0/i-16:0) => CDP-DG(a-13:0/i-16:0) + Pyrophosphate; catalyst: Phosphatidate cytidylyltransferase 2 (CDS2); EC 2.7.7.41
5. CDP-DG(a-13:0/i-16:0) + Glycerol 3-phosphate => Cytidine monophosphate + PGP(a-13:0/i-16:0); catalyst: CDP-diacylglycerol--glycerol-3-phosphate 3-phosphatidyltransferase, mitochondrial (PGS1); EC 2.7.8.5
6. Water + PGP(a-13:0/i-16:0) => Phosphate + PG(a-13:0/i-16:0); catalyst: Phosphatidylglycerophosphatase and protein-tyrosine phosphatase 1 (PTPMT1)
7. CDP-DG(i-15:0/a-25:0) + PG(a-13:0/i-16:0) => Cytidine monophosphate + CL(a-13:0/i-16:0/i-15:0/a-25:0); catalyst: Cardiolipin synthase (CRLS1)

Linked pathways:
Glycolysis via Dihydroxyacetone phosphate

Proteins:
Phosphatidate cytidylyltransferase 2 (CDS2, O95674); Cardiolipin synthase (CRLS1, Q9UJA2); CDP-diacylglycerol--glycerol-3-phosphate 3-phosphatidyltransferase, mitochondrial (PGS1, Q32NB8); Glycerol-3-phosphate acyltransferase 1, mitochondrial (GPAM, Q9HCL2); Glycerol-3-phosphate dehydrogenase [NAD(+)], cytoplasmic (GPD1, P21695); Phosphatidylglycerophosphatase and protein-tyrosine phosphatase 1 (PTPMT1, Q8WUK0); 1-acyl-sn-glycerol-3-phosphate acyltransferase epsilon (AGPAT5, Q9NUQ2)

Metabolites:
Anteisotridecanoyl-CoA; CDP-DG(a-13:0/i-16:0); CDP-DG(i-15:0/a-25:0); CL(a-13:0/i-16:0/i-15:0/a-25:0); Coenzyme A; Cytidine monophosphate; Cytidine triphosphate; Dihydroxyacetone phosphate; Glycerol 3-phosphate; Hydrogen Ion; Isohexadecanoyl-CoA; LPA(a-13:0/0:0); NAD; NADH; PA(a-13:0/i-16:0); PG(a-13:0/i-16:0); PGP(a-13:0/i-16:0); Phosphate; Pyrophosphate; Water

References:
PMID 16678169, PMID 21173190, PMID 22409430, PMID 18238778, PMID 16460752, PMID 24549054, PMID 7772607, PMID 14702039, PMID 17974005